Benzoxazinoid biosynthesis in Lysinibacillus sphaericus (strain C3-41)
Subsystem of Path2Models BMID000000141813, a genome-scale metabolic model of Lysinibacillus sphaericus (strain C3-41). It holds 1 reaction and 3 genes.
The model assigns no subsystems; reactions are grouped by the KEGG pathway of their KEGG reaction, so a group may be only a fragment of its pathway. Arrows are two-way because the pipeline did not curate directions.

- indole + D-glyceraldehyde 3-phosphate <=> (1S,2R)-1-C-(indol-3-yl)glycerol 3-phosphate(2-) in the intracellular. (1S,2R)-1-C-(indol-3-yl)glycerol 3-phosphate D-glyceraldehyde-3-phosphate-lyase (EC 4.1.2.8, 4.2.1.20), encoded by Bsph_3916 or MetaCyc_GJEL_3891_MONOMER or MetaCyc_GJEL_3892_MONOMER. KEGG R02340.